Thiamine metabolism in Corynebacterium ureicelerivorans
Subsystem of KBase model GCF_000747315.1, a genome-scale metabolic model of Corynebacterium ureicelerivorans. It holds 6 reactions and 5 genes.
The model file names no subsystems; reactions are grouped by the subsystem or pathway that their identifiers have in BiGG, VMH, KEGG or MetaCyc, so a group may be only a fragment of its pathway.

1. ATP:4-amino-5-hydroxymethyl-2-methylpyrimidine 5-phosphotransferase (rxn02484_c0), EC 2.7.1.49
   ATP + Toxopyrimidine <=> ADP + H+ + 4-Amino-5-phosphomethyl-2-methylpyrimidine  (cytosol)
   Genes: CUREI_RS01585
   KEGG R03471

2. ATP:4-amino-2-methyl-5-phosphomethylpyrimidine phosphotransferase (rxn03108_c0), EC 2.7.4.7
   ATP + H+ + 4-Amino-5-phosphomethyl-2-methylpyrimidine <=> ADP + 4-Amino-2-methyl-5-diphosphomethylpyrimidine  (cytosol)
   Genes: CUREI_RS01585
   KEGG R04509

3. 2-methyl-4-amino-5-hydroxymethylpyrimidine-diphosphate:4-methyl-5-(2-phosphoethyl)-thiazole 2-methyl-4-aminopyridine-5-methenyltransferase (rxn02305_c0), EC 2.5.1.3
   4-Methyl-5--2-phosphoethyl-thiazole + 4-Amino-2-methyl-5-diphosphomethylpyrimidine <=> PPi + Thiamine phosphate  (cytosol)
   Genes: CUREI_RS02630
   KEGG R03223

4. ATP:thiamin-phosphate phosphotransferase (rxn00438_c0), EC 2.7.4.16
   ATP + H+ + Thiamine phosphate <=> ADP + TPP  (cytosol)
   Genes: CUREI_RS05370
   KEGG R00617

5. glycine oxidase (rxn07295_c0), EC 1.4.3.19
   Glycine => 3 H+ + Iminoglycine  (cytosol)
   Genes: CUREI_RS02625
   KEGG R07463

6. 1-Deoxy-D-xylulose-5-phosphate pyruvate-lyase (carboxylating) (rxn03909_c0), EC 2.2.1.7
   Pyruvate + H+ + Glyceraldehyde3-phosphate => CO2 + 1-deoxy-D-xylulose5-phosphate  (cytosol)
   Genes: CUREI_RS06760
   KEGG R05636